Pathway: Lysine biosynthesis - Burkholderia ambifaria MC40-6
KEGG pathway bac00300
Organism: Burkholderia ambifaria MC40-6 (Prokaryotes > Bacteria > Betaproteobacteria > Burkholderia)
Projected from a reference pathway through KEGG orthologs, so not all of it need apply to this organism.
Class: Metabolism > Amino acid metabolism

[Lysine biosynthesis, succinyl-DAP pathway, aspartate => lysine (module M00016, complete in this genome)]
1) L-Aspartate => 4-Phospho-L-aspartate. ATP + L-Aspartate <=> ADP + 4-Phospho-L-aspartate (R00480, EC 2.7.2.4). Catalysed by aspartate kinase: BamMC406_1979.
2) 4-Phospho-L-aspartate => L-Aspartate 4-semialdehyde. L-Aspartate 4-semialdehyde + Orthophosphate + NADP+ <=> 4-Phospho-L-aspartate + NADPH + H+ (R02291, EC 1.2.1.11). Catalysed by aspartate-semialdehyde dehydrogenase: BamMC406_3849.
3) L-Aspartate 4-semialdehyde => (2S,4S)-4-Hydroxy-2,3,4,5-tetrahydrodipicolinate. L-Aspartate 4-semialdehyde + Pyruvate <=> (2S,4S)-4-Hydroxy-2,3,4,5-tetrahydrodipicolinate + H2O (R10147, EC 4.3.3.7). Catalysed by 4-hydroxy-tetrahydrodipicolinate synthase: BamMC406_2005, BamMC406_2856, BamMC406_1385, BamMC406_5966, BamMC406_5442, BamMC406_3229.
4) (2S,4S)-4-Hydroxy-2,3,4,5-tetrahydrodipicolinate => 2,3,4,5-Tetrahydrodipicolinate. 2,3,4,5-Tetrahydrodipicolinate + NAD+ + H2O <=> (2S,4S)-4-Hydroxy-2,3,4,5-tetrahydrodipicolinate + NADH + H+ (R04198, EC 1.17.1.8). Catalysed by 4-hydroxy-tetrahydrodipicolinate reductase: BamMC406_0572. Alternatively: 2,3,4,5-Tetrahydrodipicolinate + NADP+ + H2O <=> (2S,4S)-4-Hydroxy-2,3,4,5-tetrahydrodipicolinate + NADPH + H+ (R04199, EC 1.17.1.8). Catalysed by 4-hydroxy-tetrahydrodipicolinate reductase: BamMC406_0572.
5) 2,3,4,5-Tetrahydrodipicolinate => N-Succinyl-2-L-amino-6-oxoheptanedioate. Succinyl-CoA + 2,3,4,5-Tetrahydrodipicolinate + H2O <=> CoA + N-Succinyl-2-L-amino-6-oxoheptanedioate (R04365, EC 2.3.1.117). Catalysed by 2,3,4,5-tetrahydropyridine-2,6-dicarboxylate N-succinyltransferase: BamMC406_1931.
6) N-Succinyl-2-L-amino-6-oxoheptanedioate <=> N-Succinyl-LL-2,6-diaminoheptanedioate. N-Succinyl-LL-2,6-diaminoheptanedioate + 2-Oxoglutarate <=> N-Succinyl-2-L-amino-6-oxoheptanedioate + L-Glutamate (R04475, EC 2.6.1.17). Catalysed by acetylornithine/N-succinyldiaminopimelate aminotransferase: BamMC406_2409; N-succinyldiaminopimelate aminotransferase: BamMC406_1930.
7) N-Succinyl-LL-2,6-diaminoheptanedioate => LL-2,6-Diaminoheptanedioate. N-Succinyl-LL-2,6-diaminoheptanedioate + H2O <=> Succinate + LL-2,6-Diaminoheptanedioate (R02734, EC 3.5.1.18). Catalysed by succinyl-diaminopimelate desuccinylase: BamMC406_1933.
8) LL-2,6-Diaminoheptanedioate <=> meso-2,6-Diaminoheptanedioate (R02735, EC 5.1.1.7). Catalysed by diaminopimelate epimerase: BamMC406_2994.
9) meso-2,6-Diaminoheptanedioate => L-Lysine. meso-2,6-Diaminoheptanedioate <=> L-Lysine + CO2 (R00451, EC 4.1.1.20). Catalysed by diaminopimelate decarboxylase: BamMC406_4771.

[Further reactions]
  2-Oxoadipate <=> L-2-Aminoadipate. L-2-Aminoadipate + 2-Oxoglutarate <=> 2-Oxoadipate + L-Glutamate (R01939, EC 2.6.1.39). Catalysed by 2-aminoadipate transaminase: BamMC406_2269, BamMC406_3440, BamMC406_5814.
  meso-2,6-Diaminoheptanedioate => UDP-N-acetylmuramoyl-L-alanyl-gamma-D-glutamyl-meso-2,6-diaminopimelate. ATP + UDP-N-acetylmuramoyl-L-alanyl-D-glutamate + meso-2,6-Diaminoheptanedioate <=> ADP + Orthophosphate + UDP-N-acetylmuramoyl-L-alanyl-gamma-D-glutamyl-meso-2,6-diaminopimelate (R02788, EC 6.3.2.13). Catalysed by UDP-N-acetylmuramoyl-L-alanyl-D-glutamate--2,6-diaminopimelate ligase: BamMC406_0483.
  UDP-N-acetylmuramoyl-L-alanyl-gamma-D-glutamyl-meso-2,6-diaminopimelate => UDP-N-acetylmuramoyl-L-alanyl-D-glutamyl-6-carboxy-L-lysyl-D-alanyl-D-alanine. ATP + UDP-N-acetylmuramoyl-L-alanyl-gamma-D-glutamyl-meso-2,6-diaminopimelate + D-Alanyl-D-alanine <=> ADP + Orthophosphate + UDP-N-acetylmuramoyl-L-alanyl-D-glutamyl-6-carboxy-L-lysyl-D-alanyl-D-alanine (R04617, EC 6.3.2.10). Catalysed by UDP-N-acetylmuramoyl-tripeptide--D-alanyl-D-alanine ligase: BamMC406_0484.
  L-Homoserine <=> L-Aspartate 4-semialdehyde. L-Homoserine + NAD+ <=> L-Aspartate 4-semialdehyde + NADH + H+ (R01773, EC 1.1.1.3). Catalysed by homoserine dehydrogenase: BamMC406_1764, BamMC406_4844.
  L-Homoserine <=> L-Aspartate 4-semialdehyde. L-Homoserine + NADP+ <=> L-Aspartate 4-semialdehyde + NADPH + H+ (R01775, EC 1.1.1.3). Catalysed by homoserine dehydrogenase: BamMC406_1764, BamMC406_4844.

[Modules complete in this genome]
  Lysine biosynthesis, succinyl-DAP pathway, aspartate => lysine (M00016)
